One subsystem of AGORA2 Escherichia coli 2788150, a genome-scale metabolic model of Escherichia coli 2788150, version 2.01: 6 reactions and 2 genes.

reaction | equation | compartment | EC | gene rule | PMID
7-alpha-hydroxysteroid dehydrogenase | Cholate + NAD+ <=> 3alpha,12alpha-Dihydroxy-7-oxo-5beta-cholanate + H+ + NADH | cytosol | - | - | -
7-alpha hydroxysteroid dehydrogenase, NAD+ dependent, cholate specific, periplasmatic | Cholate [periplasm] + NAD+ [cytosol] <=> 3alpha,12alpha-Dihydroxy-7-oxo-5beta-cholanate [periplasm] + H+ [cytosol] + NADH [cytosol] | several | - | - | -
7-alpha hydroxysteroid dehydrogenase, NAD+ dependent, chenodeoxycholate specific, periplasmatic | chenodeoxycholate [periplasm] + NAD+ [cytosol] <=> 7-Dehydrochenodeoxycholate [periplasm] + H+ [cytosol] + NADH [cytosol] | several | - | - | -
Glycodeoxycholate hydrolysis by bile salt hydrolase (EC 3.5.1.24), periplasmatic | Glycodeoxycholic Acid + H2O => deoxycholic acid + Glycine + H+ | periplasm | - | - | -
rxn03289 | 3alpha,7alpha,12alpha,24-Tetrahydroxy-5beta-cholestanoyl-CoA + NAD+ <=> 3alpha,7alpha,12alpha-trihydroxy-24-oxo-5beta-cholestan-26-oyl-CoA(4-) + H+ + NADH | cytosol | - | EC2788150_RS05385 or EC2788150_RS13055 | -
Taurodeoxycholate hydrolysis by bile salt hydrolase (EC 3.5.1.24), periplasmatic | H2O + Taurodeoxycholic acid => deoxycholic acid + Taurine | periplasm | - | - | -

Subsystem: Bile acid metabolism